Biosynthesis of amino acids - Leptolyngbya sp. O-77
KEGG pathway let01230
Organism: Leptolyngbya sp. O-77 (Prokaryotes > Bacteria > Cyanobacteriota > Leptolyngbya)
The steps and any description are KEGG's general ones. This genome's genes are matched to them by orthology.
Class: Pathway map

This map presents a modular architecture of the biosynthesis pathways of twenty amino acids, which may be viewed as consisting of the core part and its extensions. The core part is the KEGG module for conversion of three-carbon compounds from glyceraldehyde-3P to pyruvate, together with the pathways around serine and glycine. This KEGG module is the most conserved one in the KEGG MODULE database and is found in almost all the completely sequenced genomes. The extensions are the pathways containing the reaction modules RM001, RM033, RM032, and RM002 for biosynthesis of branched-chain amino acids (left) and basic amino acids (bottom), and the pathways for biosynthesis of histidine and aromatic amino acids (top right). It is interesting to note that the so-called essential amino acids that cannot be synthesized in human and other organisms generally appear in these extensions. Furthermore, the bottom extension of basic amino acids appears to be most divergent containing multiple pathways for lysine biosynthesis and multiple gene sets for arginine biosynthesis.

Valine/isoleucine biosynthesis, pyruvate => valine / 2-oxobutanoate => isoleucine (module M00019, complete in this genome):
(1) Pyruvate => (S)-2-Acetolactate. (S)-2-Acetolactate + CO2 <=> 2 Pyruvate (R00226, EC 2.2.1.6). Catalysed by acetolactate synthase I/II/III large subunit: alsS (O77CONTIG1_01450), ilvB_1 (O77CONTIG1_04517); acetolactate synthase I/III small subunit: ilvH (O77CONTIG1_01278).
(2) (S)-2-Acetolactate <=> 3-Hydroxy-3-methyl-2-oxobutanoic acid (R05071, EC 1.1.1.86). Catalysed by ketol-acid reductoisomerase: ilvC (O77CONTIG1_00698).
(3) 3-Hydroxy-3-methyl-2-oxobutanoic acid => (R)-2,3-Dihydroxy-3-methylbutanoate. (R)-2,3-Dihydroxy-3-methylbutanoate + NADP+ <=> 3-Hydroxy-3-methyl-2-oxobutanoic acid + NADPH + H+ (R04440, EC 1.1.1.86). Catalysed by ketol-acid reductoisomerase: ilvC.
* Alternative to steps 2-3: (S)-2-Acetolactate => (R)-2,3-Dihydroxy-3-methylbutanoate. (R)-2,3-Dihydroxy-3-methylbutanoate + NADP+ <=> (S)-2-Acetolactate + NADPH + H+ (R04439, EC 1.1.1.86). Catalysed by ketol-acid reductoisomerase: ilvC.
(4) (R)-2,3-Dihydroxy-3-methylbutanoate => 3-Methyl-2-oxobutanoic acid. (R)-2,3-Dihydroxy-3-methylbutanoate <=> 3-Methyl-2-oxobutanoic acid + H2O (R04441, EC 4.2.1.9). Catalysed by dihydroxy-acid dehydratase: ilvD (O77CONTIG1_00686).
(5) 3-Methyl-2-oxobutanoic acid <=> L-Valine. L-Valine + 2-Oxoglutarate <=> 3-Methyl-2-oxobutanoic acid + L-Glutamate (R01214, EC 2.6.1.42). Catalysed by branched-chain amino acid aminotransferase: ilvE (O77CONTIG1_01013).
(6) New starting compound: 2-Oxobutanoate => (S)-2-Aceto-2-hydroxybutanoate. Pyruvate + 2-Oxobutanoate <=> (S)-2-Aceto-2-hydroxybutanoate + CO2 (R08648, EC 2.2.1.6). Catalysed by acetolactate synthase I/II/III large subunit: alsS, ilvB_1; acetolactate synthase I/III small subunit: ilvH.
(7) (S)-2-Aceto-2-hydroxybutanoate <=> (R)-3-Hydroxy-3-methyl-2-oxopentanoate (R05069, EC 1.1.1.86). Catalysed by ketol-acid reductoisomerase: ilvC.
(8) (R)-3-Hydroxy-3-methyl-2-oxopentanoate => (R)-2,3-Dihydroxy-3-methylpentanoate. (R)-2,3-Dihydroxy-3-methylpentanoate + NADP+ <=> (R)-3-Hydroxy-3-methyl-2-oxopentanoate + NADPH + H+ (R05068, EC 1.1.1.86). Catalysed by ketol-acid reductoisomerase: ilvC.
(9) (R)-2,3-Dihydroxy-3-methylpentanoate => (S)-3-Methyl-2-oxopentanoic acid. (R)-2,3-Dihydroxy-3-methylpentanoate <=> (S)-3-Methyl-2-oxopentanoic acid + H2O (R05070, EC 4.2.1.9). Catalysed by dihydroxy-acid dehydratase: ilvD.
(10) (S)-3-Methyl-2-oxopentanoic acid <=> L-Isoleucine. L-Isoleucine + 2-Oxoglutarate <=> (S)-3-Methyl-2-oxopentanoic acid + L-Glutamate (R02199, EC 2.6.1.42). Catalysed by branched-chain amino acid aminotransferase: ilvE.

Lysine biosynthesis, DAP aminotransferase pathway, aspartate => lysine (module M00527, complete in this genome):
(1) L-Aspartate => 4-Phospho-L-aspartate. ATP + L-Aspartate <=> ADP + 4-Phospho-L-aspartate (R00480, EC 2.7.2.4). Catalysed by aspartate kinase: ask (O77CONTIG1_03516).
(2) 4-Phospho-L-aspartate => L-Aspartate 4-semialdehyde. L-Aspartate 4-semialdehyde + Orthophosphate + NADP+ <=> 4-Phospho-L-aspartate + NADPH + H+ (R02291, EC 1.2.1.11). Catalysed by aspartate-semialdehyde dehydrogenase: asd (O77CONTIG1_03713).
(3) L-Aspartate 4-semialdehyde => (2S,4S)-4-Hydroxy-2,3,4,5-tetrahydrodipicolinate. L-Aspartate 4-semialdehyde + Pyruvate <=> (2S,4S)-4-Hydroxy-2,3,4,5-tetrahydrodipicolinate + H2O (R10147, EC 4.3.3.7). Catalysed by 4-hydroxy-tetrahydrodipicolinate synthase: dapA (O77CONTIG1_03712).
(4) (2S,4S)-4-Hydroxy-2,3,4,5-tetrahydrodipicolinate => 2,3,4,5-Tetrahydrodipicolinate. 2,3,4,5-Tetrahydrodipicolinate + NAD+ + H2O <=> (2S,4S)-4-Hydroxy-2,3,4,5-tetrahydrodipicolinate + NADH + H+ (R04198, EC 1.17.1.8). Catalysed by 4-hydroxy-tetrahydrodipicolinate reductase: dapB (O77CONTIG1_02114). Alternatively: 2,3,4,5-Tetrahydrodipicolinate + NADP+ + H2O <=> (2S,4S)-4-Hydroxy-2,3,4,5-tetrahydrodipicolinate + NADPH + H+ (R04199, EC 1.17.1.8). Catalysed by 4-hydroxy-tetrahydrodipicolinate reductase: dapB.
(5) 2,3,4,5-Tetrahydrodipicolinate => LL-2,6-Diaminoheptanedioate. LL-2,6-Diaminoheptanedioate + 2-Oxoglutarate <=> 2,3,4,5-Tetrahydrodipicolinate + L-Glutamate + H2O (R07613, EC 2.6.1.83). Catalysed by LL-diaminopimelate aminotransferase: dapL_1 (O77CONTIG1_00112), dapL_3 (O77CONTIG1_04156).
(6) LL-2,6-Diaminoheptanedioate <=> meso-2,6-Diaminoheptanedioate (R02735, EC 5.1.1.7). Catalysed by diaminopimelate epimerase: dapF2 (O77CONTIG1_02159).
(7) meso-2,6-Diaminoheptanedioate => L-Lysine. meso-2,6-Diaminoheptanedioate <=> L-Lysine + CO2 (R00451, EC 4.1.1.20). Catalysed by diaminopimelate decarboxylase: lysA_1 (O77CONTIG1_00701), lysA_2 (O77CONTIG1_02864).

Glycolysis, core module involving three-carbon compounds (module M00002, complete in this genome):
(1) Glycerone phosphate <=> D-Glyceraldehyde 3-phosphate. D-Glyceraldehyde 3-phosphate <=> Glycerone phosphate (R01015, EC 5.3.1.1). Catalysed by triosephosphate isomerase (TIM): tpiA (O77CONTIG1_02882).
(2) D-Glyceraldehyde 3-phosphate <=> 3-Phospho-D-glyceroyl phosphate. D-Glyceraldehyde 3-phosphate + Orthophosphate + NAD+ <=> 3-Phospho-D-glyceroyl phosphate + NADH + H+ (R01061, EC 1.2.1.12, 1.2.1.59). Catalysed by glyceraldehyde 3-phosphate dehydrogenase (phosphorylating): gap1 (O77CONTIG1_00232); glyceraldehyde-3-phosphate dehydrogenase (NAD(P)+) (phosphorylating): gap2 (O77CONTIG1_02614). Alternatively: D-Glyceraldehyde 3-phosphate + Orthophosphate + NADP+ <=> 3-Phospho-D-glyceroyl phosphate + NADPH + H+ (R01063, EC 1.2.1.59). Catalysed by glyceraldehyde-3-phosphate dehydrogenase (NAD(P)+) (phosphorylating): gap2.
(3) 3-Phospho-D-glyceroyl phosphate <=> 3-Phospho-D-glycerate. ATP + 3-Phospho-D-glycerate <=> ADP + 3-Phospho-D-glyceroyl phosphate (R01512, EC 2.7.2.3). Catalysed by phosphoglycerate kinase: pgk (O77CONTIG1_02705).
(4) 3-Phospho-D-glycerate <=> 2-Phospho-D-glycerate. 2-Phospho-D-glycerate <=> 3-Phospho-D-glycerate (R01518, EC 5.4.2.11, 5.4.2.12). Catalysed by 2,3-bisphosphoglycerate-dependent phosphoglycerate mutase: gpmA (O77CONTIG1_04853); 2,3-bisphosphoglycerate-independent phosphoglycerate mutase: gpmI (O77CONTIG1_01788).
(5) 2-Phospho-D-glycerate <=> Phosphoenolpyruvate. 2-Phospho-D-glycerate <=> Phosphoenolpyruvate + H2O (R00658, EC 4.2.1.11). Catalysed by enolase 1/2/3: eno_1 (O77CONTIG1_01274).
(6) Phosphoenolpyruvate => Pyruvate. ATP + Pyruvate <=> ADP + Phosphoenolpyruvate (R00200, EC 2.7.1.40). Catalysed by pyruvate kinase: pyk_1 (O77CONTIG1_01520), ttuE_1 (O77CONTIG1_02991), pyk_2 (O77CONTIG1_04854).

Tryptophan biosynthesis, chorismate => tryptophan (module M00023, complete in this genome):
(1) Chorismate => Anthranilate. Chorismate + Ammonia <=> Anthranilate + Pyruvate + H2O (R00985, EC 4.1.3.27). Catalysed by anthranilate synthase component I: trpE (O77CONTIG1_04411); anthranilate synthase component II: pabA (O77CONTIG1_03548). Alternatively: Chorismate + L-Glutamine <=> Anthranilate + Pyruvate + L-Glutamate (R00986, EC 4.1.3.27). Catalysed by anthranilate synthase component I: trpE; anthranilate synthase component II: pabA.
(2) Anthranilate => N-(5-Phospho-D-ribosyl)anthranilate. N-(5-Phospho-D-ribosyl)anthranilate + Diphosphate <=> Anthranilate + 5-Phospho-alpha-D-ribose 1-diphosphate (R01073, EC 2.4.2.18). Catalysed by anthranilate phosphoribosyltransferase: trpD2 (O77CONTIG1_04082).
(3) N-(5-Phospho-D-ribosyl)anthranilate <=> 1-(2-Carboxyphenylamino)-1-deoxy-D-ribulose 5-phosphate (R03509, EC 5.3.1.24). Catalysed by phosphoribosylanthranilate isomerase: trpF (O77CONTIG1_01167).
(4) 1-(2-Carboxyphenylamino)-1-deoxy-D-ribulose 5-phosphate => Indoleglycerol phosphate. 1-(2-Carboxyphenylamino)-1-deoxy-D-ribulose 5-phosphate <=> Indoleglycerol phosphate + CO2 + H2O (R03508, EC 4.1.1.48). Catalysed by indole-3-glycerol phosphate synthase: trpC (O77CONTIG1_03327).
(5) Indoleglycerol phosphate => L-Tryptophan. L-Serine + Indoleglycerol phosphate <=> L-Tryptophan + D-Glyceraldehyde 3-phosphate + H2O (R02722, EC 4.2.1.20). Catalysed by tryptophan synthase alpha chain: trpA (O77CONTIG1_02435); tryptophan synthase beta chain: trpB (O77CONTIG1_04665).

Threonine biosynthesis, aspartate => homoserine => threonine (module M00018, complete in this genome):
(1) L-Aspartate => 4-Phospho-L-aspartate. Reaction R00480 (ask), as in step 1 of module M00527.
(2) 4-Phospho-L-aspartate => L-Aspartate 4-semialdehyde. Reaction R02291 (asd), as in step 2 of module M00527.
(3) L-Aspartate 4-semialdehyde => L-Homoserine. L-Homoserine + NAD+ <=> L-Aspartate 4-semialdehyde + NADH + H+ (R01773, EC 1.1.1.3). Catalysed by homoserine dehydrogenase: hom (O77CONTIG1_03902). Alternatively: L-Homoserine + NADP+ <=> L-Aspartate 4-semialdehyde + NADPH + H+ (R01775, EC 1.1.1.3). Catalysed by homoserine dehydrogenase: hom.
(4) L-Homoserine => O-Phospho-L-homoserine. ATP + L-Homoserine <=> ADP + O-Phospho-L-homoserine (R01771, EC 2.7.1.39). Catalysed by homoserine kinase: thrB (O77CONTIG1_02537).
(5) O-Phospho-L-homoserine => L-Threonine. O-Phospho-L-homoserine + H2O <=> L-Threonine + Orthophosphate (R01466, EC 4.2.3.1). Catalysed by threonine synthase: thrC_1 (O77CONTIG1_00179), thrC_2 (O77CONTIG1_02844).

Ornithine biosynthesis, glutamate => ornithine (module M00028, complete in this genome):
(1) L-Glutamate => N-Acetyl-L-glutamate. Acetyl-CoA + L-Glutamate <=> CoA + N-Acetyl-L-glutamate (R00259, EC 2.3.1.1). Catalysed by glutamate N-acetyltransferase / amino-acid N-acetyltransferase: argJ (O77CONTIG1_02745).
(2) N-Acetyl-L-glutamate => N-Acetyl-L-glutamate 5-phosphate. ATP + N-Acetyl-L-glutamate <=> ADP + N-Acetyl-L-glutamate 5-phosphate (R02649, EC 2.7.2.8). Catalysed by acetylglutamate kinase: argB (O77CONTIG1_02251).
(3) N-Acetyl-L-glutamate 5-phosphate => N-Acetyl-L-glutamate 5-semialdehyde. N-Acetyl-L-glutamate 5-semialdehyde + Orthophosphate + NADP+ <=> N-Acetyl-L-glutamate 5-phosphate + NADPH + H+ (R03443, EC 1.2.1.38). Catalysed by N-acetyl-gamma-glutamyl-phosphate reductase: argC (O77CONTIG1_03033).
(4) N-Acetyl-L-glutamate 5-semialdehyde => N-Acetylornithine. N-Acetylornithine + 2-Oxoglutarate <=> N-Acetyl-L-glutamate 5-semialdehyde + L-Glutamate (R02283, EC 2.6.1.11). Catalysed by acetylornithine/N-succinyldiaminopimelate aminotransferase: argD (O77CONTIG1_04332).
(5) N-Acetylornithine => L-Ornithine. N-Acetylornithine + L-Glutamate <=> L-Ornithine + N-Acetyl-L-glutamate (R02282, EC 2.3.1.35). Catalysed by glutamate N-acetyltransferase / amino-acid N-acetyltransferase: argJ.

Pentose phosphate pathway, non-oxidative phase, fructose-6P => ribose-5P (module M00007, complete in this genome):
(1) D-Fructose 6-phosphate + D-Glyceraldehyde 3-phosphate <=> D-Erythrose 4-phosphate + D-Xylulose 5-phosphate (R01067, EC 2.2.1.1). Catalysed by transketolase: tkt (O77CONTIG1_03492).
(2) D-Erythrose 4-phosphate + D-Fructose 6-phosphate <=> Sedoheptulose 7-phosphate + D-Glyceraldehyde 3-phosphate. Sedoheptulose 7-phosphate + D-Glyceraldehyde 3-phosphate <=> D-Erythrose 4-phosphate + D-Fructose 6-phosphate (R08575, EC 2.2.1.2). Catalysed by transaldolase: tal (O77CONTIG1_02706).
(3) Sedoheptulose 7-phosphate + D-Glyceraldehyde 3-phosphate <=> D-Ribose 5-phosphate + D-Xylulose 5-phosphate (R01641, EC 2.2.1.1). Catalysed by transketolase: tkt.
(4) D-Xylulose 5-phosphate <=> D-Ribulose 5-phosphate. D-Ribulose 5-phosphate <=> D-Xylulose 5-phosphate (R01529, EC 5.1.3.1). Catalysed by ribulose-phosphate 3-epimerase: rpe (O77CONTIG1_00829).
(5) D-Ribulose 5-phosphate <=> D-Ribose 5-phosphate. D-Ribose 5-phosphate <=> D-Ribulose 5-phosphate (R01056, EC 5.3.1.6). Catalysed by ribose 5-phosphate isomerase A: rpiA (O77CONTIG1_03127).

Citrate cycle, first carbon oxidation, oxaloacetate => 2-oxoglutarate (module M00010, complete in this genome):
(1) Oxaloacetate + Acetyl-CoA => Citrate. Citrate + CoA <=> Acetyl-CoA + H2O + Oxaloacetate (R00351, EC 2.3.3.1, 2.3.3.5). Catalysed by citrate synthase: gltA (O77CONTIG1_00387).
(2) Citrate => Isocitrate. Citrate <=> cis-Aconitate + H2O (R01325, EC 4.2.1.3). Catalysed by aconitate hydratase 2 / 2-methylisocitrate dehydratase: acnB (O77CONTIG1_00373). Then: Isocitrate <=> cis-Aconitate + H2O (R01900, EC 4.2.1.3). Catalysed by aconitate hydratase 2 / 2-methylisocitrate dehydratase: acnB. Alternatively: Citrate <=> Isocitrate (R01324, EC 4.2.1.3). Catalysed by aconitate hydratase 2 / 2-methylisocitrate dehydratase: acnB.
(3) Isocitrate => 2-Oxoglutarate. Isocitrate + NADP+ <=> Oxalosuccinate + NADPH + H+ (R01899, EC 1.1.1.42). Catalysed by isocitrate dehydrogenase: icd (O77CONTIG1_03703). Then: Oxalosuccinate <=> 2-Oxoglutarate + CO2 (R00268, EC 1.1.1.42). Catalysed by isocitrate dehydrogenase: icd. Alternatively: Isocitrate + NADP+ <=> 2-Oxoglutarate + CO2 + NADPH + H+ (R00267, EC 1.1.1.42). Catalysed by isocitrate dehydrogenase: icd.

Proline biosynthesis, glutamate => proline (module M00015, complete in this genome):
(1) L-Glutamate => L-Glutamyl 5-phosphate. ATP + L-Glutamate <=> ADP + L-Glutamyl 5-phosphate (R00239, EC 2.7.2.11). Catalysed by glutamate 5-kinase: proB (O77CONTIG1_02729).
(2) L-Glutamyl 5-phosphate => L-Glutamate 5-semialdehyde. L-Glutamate 5-semialdehyde + Orthophosphate + NADP+ <=> L-Glutamyl 5-phosphate + NADPH + H+ (R03313, EC 1.2.1.41). Catalysed by glutamate-5-semialdehyde dehydrogenase: proA_2 (O77CONTIG1_00659), proA_3 (O77CONTIG1_02982).
(3) L-Glutamate 5-semialdehyde => (S)-1-Pyrroline-5-carboxylate. L-Glutamate 5-semialdehyde <=> (S)-1-Pyrroline-5-carboxylate + H2O (R03314). Non-enzymatic.
(4) (S)-1-Pyrroline-5-carboxylate => L-Proline. L-Proline + NADP+ <=> (S)-1-Pyrroline-5-carboxylate + NADPH + H+ (R01251, EC 1.5.1.2). Catalysed by pyrroline-5-carboxylate reductase: proC (O77CONTIG1_02625).

Arginine biosynthesis, ornithine => arginine (module M00844, complete in this genome):
(1) Carbamoyl phosphate + L-Ornithine => L-Citrulline. Carbamoyl phosphate + L-Ornithine <=> Orthophosphate + L-Citrulline (R01398, EC 2.1.3.3). Catalysed by ornithine carbamoyltransferase: argF (O77CONTIG1_02522).
(2) L-Citrulline + L-Aspartate => N-(L-Arginino)succinate. ATP + L-Citrulline + L-Aspartate <=> AMP + Diphosphate + N-(L-Arginino)succinate (R01954, EC 6.3.4.5). Catalysed by argininosuccinate synthase: argG (O77CONTIG1_01267).
(3) N-(L-Arginino)succinate => L-Arginine + Fumarate. N-(L-Arginino)succinate <=> Fumarate + L-Arginine (R01086, EC 4.3.2.1). Catalysed by argininosuccinate lyase: argH (O77CONTIG1_00272).

Cysteine biosynthesis, serine => cysteine (module M00021, complete in this genome):
(1) L-Serine => O-Acetyl-L-serine. L-Serine + Acetyl-CoA <=> O-Acetyl-L-serine + CoA (R00586, EC 2.3.1.30). Catalysed by serine O-acetyltransferase: cysE_1 (O77CONTIG1_00520), cysE_2 (O77CONTIG1_02571), cysE_3 (O77CONTIG1_02652), cysE_4 (O77CONTIG1_04728).
(2) O-Acetyl-L-serine + Hydrogen sulfide => L-Cysteine. O-Acetyl-L-serine + Hydrogen sulfide <=> L-Cysteine + Acetate (R00897, EC 2.5.1.47). Catalysed by cysteine synthase: cysK1 (O77CONTIG1_00937), cbs (O77CONTIG1_03174).

Histidine biosynthesis, PRPP => histidine (module M00026, partly present):
(1) 5-Phospho-alpha-D-ribose 1-diphosphate => 1-(5-Phospho-D-ribosyl)-ATP. 1-(5-Phospho-D-ribosyl)-ATP + Diphosphate <=> ATP + 5-Phospho-alpha-D-ribose 1-diphosphate (R01071, EC 2.4.2.17). Catalysed by ATP phosphoribosyltransferase: hisG (O77CONTIG1_03333); ATP phosphoribosyltransferase regulatory subunit: hisZ (O77CONTIG1_02134).
(2) 1-(5-Phospho-D-ribosyl)-ATP => Phosphoribosyl-AMP. 1-(5-Phospho-D-ribosyl)-ATP + H2O <=> Phosphoribosyl-AMP + Diphosphate (R04035, EC 3.6.1.31). Catalysed by phosphoribosyl-AMP cyclohydrolase / phosphoribosyl-ATP pyrophosphohydrolase: hisE (O77CONTIG1_02405).
(3) Phosphoribosyl-AMP => 5-(5-Phospho-D-ribosylaminoformimino)-1-(5-phosphoribosyl)-imidazole-4-carboxamide. Phosphoribosyl-AMP + H2O <=> 5-(5-Phospho-D-ribosylaminoformimino)-1-(5-phosphoribosyl)-imidazole-4-carboxamide (R04037, EC 3.5.4.19). Catalysed by phosphoribosyl-AMP cyclohydrolase: O77CONTIG1_00071; phosphoribosyl-AMP cyclohydrolase / phosphoribosyl-ATP pyrophosphohydrolase: hisE.
(4) 5-(5-Phospho-D-ribosylaminoformimino)-1-(5-phosphoribosyl)-imidazole-4-carboxamide <=> N-(5'-Phospho-D-1'-ribulosylformimino)-5-amino-1-(5''-phospho-D-ribosyl)-4-imidazolecarboxamide (R04640, EC 5.3.1.16). Catalysed by phosphoribosylformimino-5-aminoimidazole carboxamide ribotide isomerase: hisA (O77CONTIG1_03660).
(5) N-(5'-Phospho-D-1'-ribulosylformimino)-5-amino-1-(5''-phospho-D-ribosyl)-4-imidazolecarboxamide => D-erythro-1-(Imidazol-4-yl)glycerol 3-phosphate. N-(5'-Phospho-D-1'-ribulosylformimino)-5-amino-1-(5''-phospho-D-ribosyl)-4-imidazolecarboxamide + L-Glutamine <=> D-erythro-1-(Imidazol-4-yl)glycerol 3-phosphate + 1-(5'-Phosphoribosyl)-5-amino-4-imidazolecarboxamide + L-Glutamate (R04558, EC 4.3.2.10). Catalysed by imidazole glycerol-phosphate synthase subunit HisF: hisF (O77CONTIG1_01403); imidazole glycerol-phosphate synthase subunit HisH: hisH1 (O77CONTIG1_03313).
(6) D-erythro-1-(Imidazol-4-yl)glycerol 3-phosphate => 3-(Imidazol-4-yl)-2-oxopropyl phosphate. D-erythro-1-(Imidazol-4-yl)glycerol 3-phosphate <=> 3-(Imidazol-4-yl)-2-oxopropyl phosphate + H2O (R03457, EC 4.2.1.19). Catalysed by imidazoleglycerol-phosphate dehydratase: hisB (O77CONTIG1_01084).
(7) 3-(Imidazol-4-yl)-2-oxopropyl phosphate => L-Histidinol phosphate. L-Histidinol phosphate + 2-Oxoglutarate <=> 3-(Imidazol-4-yl)-2-oxopropyl phosphate + L-Glutamate (R03243, EC 2.6.1.9). Catalysed by histidinol-phosphate aminotransferase: hisC2 (O77CONTIG1_00042).
(8) L-Histidinol phosphate => L-Histidinol. Reaction R03013. No gene is listed for this step.
(9) L-Histidinol => L-Histidinal. L-Histidinol + NAD+ <=> L-Histidinal + NADH + H+ (R03012, EC 1.1.1.23). Catalysed by histidinol dehydrogenase: hisD (O77CONTIG1_02762).
(10) L-Histidinal => L-Histidine. L-Histidinal + H2O + NAD+ <=> L-Histidine + NADH + H+ (R01163, EC 1.1.1.23). Catalysed by histidinol dehydrogenase: hisD.

Methionine biosynthesis, aspartate => homoserine => methionine (module M00017, partly present):
(1) L-Aspartate => 4-Phospho-L-aspartate. Reaction R00480 (ask), as in step 1 of module M00527.
(2) 4-Phospho-L-aspartate => L-Aspartate 4-semialdehyde. Reaction R02291 (asd), as in step 2 of module M00527.
(3) L-Aspartate 4-semialdehyde => L-Homoserine. Reaction R01773 (hom), as in step 3 of module M00018. Alternatively: Reaction R01775 (hom), as in step 3 of module M00018.
(4) L-Homoserine => O-Succinyl-L-homoserine. Succinyl-CoA + L-Homoserine <=> CoA + O-Succinyl-L-homoserine (R01777, EC 2.3.1.46). Catalysed by homoserine O-acetyltransferase/O-succinyltransferase: metX (O77CONTIG1_04875).
(5) O-Succinyl-L-homoserine => L-Cystathionine. Reaction R03260. No gene is listed for this step.
(6) From the product of step 3: L-Homoserine => O-Phospho-L-homoserine. Reaction R01771 (thrB), as in step 4 of module M00018.
(7) O-Phospho-L-homoserine => L-Cystathionine. Reaction R13363. No gene is listed for this step.
(8) L-Cystathionine => L-Homocysteine. Reaction R01286. No gene is listed for this step.
(9) L-Homocysteine => L-Methionine. 5-Methyltetrahydrofolate + L-Homocysteine <=> Tetrahydrofolate + L-Methionine (R00946, EC 2.1.1.13). Catalysed by 5-methyltetrahydrofolate--homocysteine methyltransferase: metH_1 (O77CONTIG1_00596), metH_3 (O77CONTIG1_00598).

Shikimate pathway, phosphoenolpyruvate + erythrose-4P => chorismate (module M00022, partly present):
(1) Phosphoenolpyruvate + D-Erythrose 4-phosphate => 2-Dehydro-3-deoxy-D-arabino-heptonate 7-phosphate. Phosphoenolpyruvate + D-Erythrose 4-phosphate + H2O <=> 2-Dehydro-3-deoxy-D-arabino-heptonate 7-phosphate + Orthophosphate (R01826, EC 2.5.1.54). Catalysed by 3-deoxy-7-phosphoheptulonate synthase: aroF_1 (O77CONTIG1_01319), aroF_2 (O77CONTIG1_02670).
(2) 2-Dehydro-3-deoxy-D-arabino-heptonate 7-phosphate => 3-Dehydroquinate. 2-Dehydro-3-deoxy-D-arabino-heptonate 7-phosphate <=> 3-Dehydroquinate + Orthophosphate (R03083, EC 4.2.3.4). Catalysed by 3-dehydroquinate synthase: aroB (O77CONTIG1_00158).
(3) 3-Dehydroquinate => 3-Dehydroshikimate. 3-Dehydroquinate <=> 3-Dehydroshikimate + H2O (R03084, EC 4.2.1.10). Catalysed by 3-dehydroquinate dehydratase II: aroQ (O77CONTIG1_01153).
(4) 3-Dehydroshikimate => Shikimate. Reaction R02413. No gene is listed for this step.
(5) Shikimate => Shikimate 3-phosphate. ATP + Shikimate <=> ADP + Shikimate 3-phosphate (R02412, EC 2.7.1.71). Catalysed by shikimate kinase: aroK (O77CONTIG1_01714).
(6) Shikimate 3-phosphate => 5-O-(1-Carboxyvinyl)-3-phosphoshikimate. Phosphoenolpyruvate + Shikimate 3-phosphate <=> Orthophosphate + 5-O-(1-Carboxyvinyl)-3-phosphoshikimate (R03460, EC 2.5.1.19). Catalysed by 3-phosphoshikimate 1-carboxyvinyltransferase: aroA1 (O77CONTIG1_02980).
(7) 5-O-(1-Carboxyvinyl)-3-phosphoshikimate => Chorismate. 5-O-(1-Carboxyvinyl)-3-phosphoshikimate <=> Chorismate + Orthophosphate (R01714, EC 4.2.3.5). Catalysed by chorismate synthase: aroC (O77CONTIG1_01498).

Phenylalanine biosynthesis, chorismate => phenylpyruvate => phenylalanine (module M00024, partly present):
(1) Chorismate <=> Prephenate (R01715, EC 5.4.99.5). Catalysed by chorismate mutase: aroH (O77CONTIG1_01974).
(2) Prephenate => Phenylpyruvate. Prephenate <=> Phenylpyruvate + H2O + CO2 (R01373, EC 4.2.1.51). Catalysed by prephenate dehydratase: pheA (O77CONTIG1_02773).
(3) Phenylpyruvate => L-Phenylalanine. L-Phenylalanine + 2-Oxoglutarate <=> Phenylpyruvate + L-Glutamate (R00694, EC 2.6.1.1, 2.6.1.9). Catalysed by aspartate aminotransferase: O77CONTIG1_00927; histidinol-phosphate aminotransferase: hisC2.

Isoleucine biosynthesis, pyruvate => 2-oxobutanoate (module M00535, partly present):
(1) Pyruvate => (R)-2-Methylmalate. Reaction R07399. No gene is listed for this step.
(2) (R)-2-Methylmalate => 2-Methylmaleate. (R)-2-Methylmalate <=> 2-Methylmaleate + H2O (R03896, EC 4.2.1.35). Catalysed by 3-isopropylmalate/(R)-2-methylmalate dehydratase large subunit: leuC (O77CONTIG1_03255); 3-isopropylmalate/(R)-2-methylmalate dehydratase small subunit: leuD1 (O77CONTIG1_03250).
(3) 2-Methylmaleate => D-erythro-3-Methylmalate. 2-Methylmaleate + H2O <=> D-erythro-3-Methylmalate (R03898, EC 4.2.1.35). Catalysed by 3-isopropylmalate/(R)-2-methylmalate dehydratase large subunit: leuC; 3-isopropylmalate/(R)-2-methylmalate dehydratase small subunit: leuD1.
(4) D-erythro-3-Methylmalate => 2-Oxobutanoate. 2-Oxobutanoate + CO2 + NADH + H+ <=> D-erythro-3-Methylmalate + NAD+ (R00994, EC 1.1.1.85). Catalysed by 3-isopropylmalate dehydrogenase: leuB_1 (O77CONTIG1_00754).

Further reactions:
* N-Succinyl-2-L-amino-6-oxoheptanedioate => N-Succinyl-LL-2,6-diaminoheptanedioate. N-Succinyl-LL-2,6-diaminoheptanedioate + 2-Oxoglutarate <=> N-Succinyl-2-L-amino-6-oxoheptanedioate + L-Glutamate (R04475, EC 2.6.1.17). Catalysed by acetylornithine/N-succinyldiaminopimelate aminotransferase: argD.
* L-Methionine => S-Adenosyl-L-methionine. Orthophosphate + Diphosphate + S-Adenosyl-L-methionine <=> ATP + L-Methionine + H2O (R00177, EC 2.5.1.6). Catalysed by S-adenosylmethionine synthetase: metK (O77CONTIG1_02873).
* D-Fructose 1,6-bisphosphate <=> D-Glyceraldehyde 3-phosphate. D-Fructose 1,6-bisphosphate <=> Glycerone phosphate + D-Glyceraldehyde 3-phosphate (R01068, EC 4.1.2.13). Catalysed by fructose-bisphosphate aldolase, class II: fda (O77CONTIG1_00555).
* 3-Phospho-D-glycerate <=> 3-Phosphonooxypyruvate. 3-Phospho-D-glycerate + NAD+ <=> 3-Phosphonooxypyruvate + NADH + H+ (R01513, EC 1.1.1.95). Catalysed by D-3-phosphoglycerate dehydrogenase / 2-oxoglutarate reductase: serA (O77CONTIG1_03577).
* 3-(4-Hydroxyphenyl)pyruvate => L-Tyrosine. L-Tyrosine + 2-Oxoglutarate <=> 3-(4-Hydroxyphenyl)pyruvate + L-Glutamate (R00734, EC 2.6.1.1, 2.6.1.9). Catalysed by aspartate aminotransferase: O77CONTIG1_00927; histidinol-phosphate aminotransferase: hisC2.
* L-Arogenate => L-Phenylalanine. L-Arogenate <=> L-Phenylalanine + H2O + CO2 (R00691, EC 4.2.1.51). Catalysed by prephenate dehydratase: pheA.
* D-Ribose 5-phosphate => 5-Phospho-alpha-D-ribose 1-diphosphate. ATP + D-Ribose 5-phosphate <=> AMP + 5-Phospho-alpha-D-ribose 1-diphosphate (R01049, EC 2.7.6.1). Catalysed by ribose-phosphate pyrophosphokinase: prs (O77CONTIG1_01136).
* 3-Methyl-2-oxobutanoic acid => alpha-Isopropylmalate. alpha-Isopropylmalate + CoA <=> Acetyl-CoA + 3-Methyl-2-oxobutanoic acid + H2O (R01213, EC 2.3.3.13). Catalysed by 2-isopropylmalate synthase: leuA_1 (O77CONTIG1_00012), leuA_2 (O77CONTIG1_04045).
* alpha-Isopropylmalate => (2R,3S)-3-Isopropylmalate. (2R,3S)-3-Isopropylmalate <=> alpha-Isopropylmalate (R10170, EC 4.2.1.33). Catalysed by 3-isopropylmalate/(R)-2-methylmalate dehydratase large subunit: leuC; 3-isopropylmalate/(R)-2-methylmalate dehydratase small subunit: leuD1.
* (2R,3S)-3-Isopropylmalate => 4-Methyl-2-oxopentanoate. (2R,3S)-3-Isopropylmalate + NAD+ <=> 4-Methyl-2-oxopentanoate + CO2 + NADH + H+ (R10052, EC 1.1.1.85). Catalysed by 3-isopropylmalate dehydrogenase: leuB_1.
* L-Aspartate <=> Oxaloacetate. L-Aspartate + 2-Oxoglutarate <=> Oxaloacetate + L-Glutamate (R00355, EC 2.6.1.1). Catalysed by aspartate aminotransferase: O77CONTIG1_00927.
* L-Aspartate => L-Asparagine. ATP + L-Aspartate + L-Glutamine + H2O <=> AMP + Diphosphate + L-Asparagine + L-Glutamate (R00578, EC 6.3.5.4). Catalysed by asparagine synthase (glutamine-hydrolysing): asnB_1 (O77CONTIG1_02865), asnB_2 (O77CONTIG1_02867).
* L-Glutamate => L-Glutamine. ATP + L-Glutamate + Ammonia <=> ADP + Orthophosphate + L-Glutamine (R00253, EC 6.3.1.2). Catalysed by glutamine synthetase: glnT_1 (O77CONTIG1_00575), glnA_1 (O77CONTIG1_02559), glnA_2 (O77CONTIG1_03039), glnA_3 (O77CONTIG1_03643), glnT_2 (O77CONTIG1_04442).
* L-Glutamine => L-Glutamate. 2 L-Glutamate + NADP+ <=> L-Glutamine + 2-Oxoglutarate + NADPH + H+ (R00114, EC 1.4.1.13). Catalysed by glutamate synthase (NADPH) small chain: gltB_1 (O77CONTIG1_04633).
* L-Threonine <=> Glycine. L-Threonine <=> Glycine + Acetaldehyde (R00751, EC 4.1.2.48). Catalysed by threonine aldolase: ltaE (O77CONTIG1_03375).
* Glycine <=> L-Serine. 5,10-Methylenetetrahydrofolate + Glycine + H2O <=> Tetrahydrofolate + L-Serine (R00945, EC 2.1.2.1). Catalysed by glycine hydroxymethyltransferase: glyA (O77CONTIG1_01207).
* (S)-1-Pyrroline-5-carboxylate => L-Proline. L-Proline + NAD+ <=> (S)-1-Pyrroline-5-carboxylate + NADH + H+ (R01248, EC 1.5.1.2). Catalysed by pyrroline-5-carboxylate reductase: proC.
* O-Phospho-L-serine => L-Cysteine. O-Phospho-L-serine + Hydrogen sulfide <=> L-Cysteine + Orthophosphate (R07274, EC 2.5.1.47). Catalysed by cysteine synthase: cysK1, cbs.
* L-Histidinol => L-Histidine. L-Histidinol + 2 NAD+ + H2O <=> L-Histidine + 2 NADH + 2 H+ (R01158, EC 1.1.1.23). Catalysed by histidinol dehydrogenase: hisD.
* L-Leucine <=> 4-Methyl-2-oxopentanoate. L-Leucine + 2-Oxoglutarate <=> 4-Methyl-2-oxopentanoate + L-Glutamate (R01090, EC 2.6.1.42). Catalysed by branched-chain amino acid aminotransferase: ilvE.

Modules complete in this genome:
* Lysine biosynthesis, DAP aminotransferase pathway, aspartate => lysine (M00527)
* Valine/isoleucine biosynthesis, pyruvate => valine / 2-oxobutanoate => isoleucine (M00019)
* Cysteine biosynthesis, serine => cysteine (M00021)
* Tryptophan biosynthesis, chorismate => tryptophan (M00023)
* Ornithine biosynthesis, glutamate => ornithine (M00028)
* Citrate cycle, first carbon oxidation, oxaloacetate => 2-oxoglutarate (M00010)
* Glycolysis, core module involving three-carbon compounds (M00002)
* PRPP biosynthesis, ribose-5P => PRPP (M00005)
* Pentose phosphate pathway, non-oxidative phase, fructose-6P => ribose-5P (M00007)
* Proline biosynthesis, glutamate => proline (M00015)
* Threonine biosynthesis, aspartate => homoserine => threonine (M00018)
* Leucine biosynthesis, 2-oxoisovalerate => 2-oxoisocaproate (M00432)
* Arginine biosynthesis, ornithine => arginine (M00844)
